Path2Models BMID000000140429: Butanoate metabolism
Organism: Streptococcus pneumoniae (strain Hungary19A-6)
12 reactions and 15 genes.
The model assigns no subsystems; reactions are grouped by the KEGG pathway of their KEGG reaction, so a group may be only a fragment of its pathway. Arrows are two-way because the pipeline did not curate directions.

- H2O + crotonoyl-CoA(4-) ⇌ (S)-3-hydroxybutanoyl-CoA(4-) in the intracellular. (S)-3-Hydroxybutanoyl-CoA hydro-lyase (EC 4.2.1.-, 4.2.1.116, 4.2.1.17, 4.2.1.55), encoded by MetaCyc_GHY0_514_MONOMER.
- H(+) + CoA + (3S)-3-hydroxy-3-methylglutaryl-CoA(5-) ⇌ acetoacetyl-CoA(4-) + H2O + acetyl-CoA(4-) in the intracellular. acetyl-CoA:acetoacetyl-CoA C-acetyltransferase (thioester-hydrolysing, carboxymethyl-forming) (EC 2.3.3.10, 4.1.3.5), encoded by SPH_1836.
- CoA + pyruvate ⇌ acetyl-CoA(4-) + formate in the intracellular. Acetyl-CoA:formate C-acetyltransferase (EC 1.97.1.4, 2.3.1.54), encoded by SPH_0369 or SPH_0569 or MetaCyc_GHY0_356_MONOMER or MetaCyc_GHY0_362_MONOMER or MetaCyc_GHY0_559_MONOMER.
- H(+) + CO(2) + reduced ferredoxin + acetyl-CoA(4-) ⇌ CoA + oxidized ferredoxin + pyruvate in the intracellular. pyruvate:ferredoxin 2-oxidoreductase (CoA-acetylating) (EC 1.2.7.-, 1.2.7.1), encoded by SPH_0369 or SPH_0569.
- H(+) + 2 pyruvate ⇌ CO(2) + 2-acetyllactate in the intracellular. pyruvate:pyruvate acetaldehydetransferase (decarboxylating) (EC 2.2.1.6, 4.1.3.18), encoded by SPH_0551 or SPH_0552 or MetaCyc_GHY0_541_MONOMER or MetaCyc_GHY0_542_MONOMER.
- H(+) + 2-acetyllactate ⇌ CO(2) + (R)-acetoin in the intracellular. 2-Acetolactate carboxy-lyase (EC 4.1.1.5), encoded by SPH_1523 or MetaCyc_GHY0_1495_MONOMER.
- acetyl-CoA(4-) + butyrate ⇌ butanoyl-CoA + acetate in the intracellular. Butanoyl-CoA:acetate CoA-transferase (EC 2.8.3.8), no gene assigned.
- H(+) + NADH(2-) + butanoyl-CoA ⇌ butanal + CoA + NAD(+) in the intracellular. butanal:NAD+ oxidoreductase (CoA-acylating) (EC 1.2.1.10, 1.2.1.57), encoded by SPH_2179.
- H(+) + butanal + NADPH ⇌ butan-1-ol + NADP(+) in the intracellular. R03545 (EC 1.1.1.-), encoded by MetaCyc_GHY0_2143_MONOMER.
- H(+) + NADH(2-) + butanal ⇌ butan-1-ol + NAD(+) in the intracellular. R03544 (EC 1.1.1.-), no gene assigned.
- H(+) + butanoyl-CoA + NADPH ⇌ butanal + CoA + NADP(+) in the intracellular. butanal:NADP+ oxidoreductase (CoA-acylating) (EC 1.2.1.10, 1.2.1.57), encoded by MetaCyc_GHY0_2143_MONOMER.
- acetoacetate + acetyl-CoA(4-) ⇌ (3S)-3-hydroxy-3-methylglutaryl-CoA(5-) in the intracellular. (S)-3-hydroxy-3-methylglutaryl-CoA acetoacetate-lyase (acetyl-CoA-forming) (EC 4.1.3.4), no gene assigned.

Genes: SPH_1836, SPH_0551, SPH_0552, MetaCyc_GHY0_541_MONOMER, MetaCyc_GHY0_542_MONOMER, SPH_0369, SPH_0569, MetaCyc_GHY0_356_MONOMER, MetaCyc_GHY0_362_MONOMER, MetaCyc_GHY0_559_MONOMER, SPH_2179, SPH_1523, MetaCyc_GHY0_1495_MONOMER, MetaCyc_GHY0_514_MONOMER, MetaCyc_GHY0_2143_MONOMER